Cardiolipin Biosynthesis CL(a-13:0/i-16:0/i-19:0/a-15:0)[rac] (PW540539)

Organism: Mus musculus
Category: Metabolic
Propagated by homology from PW456017

Reactions among these elements:
1. Dihydroxyacetone phosphate + NADH => Glycerol 3-phosphate + NAD; catalysed by Glycerol-3-phosphate dehydrogenase [NAD(+)], cytoplasmic (Gpd1)
2. Anteisotridecanoyl-CoA + Glycerol 3-phosphate => Coenzyme A + LysoPA(a-13:0/0:0); catalysed by Glycerol-3-phosphate acyltransferase
3. LysoPA(a-13:0/0:0) + Isohexadecanoyl-CoA => PA(a-13:0/i-16:0) + Coenzyme A; catalysed by 1-Acyl-sn-glycerol-3-phosphate acyltransferase epsilon
4. Cytidine triphosphate + PA(a-13:0/i-16:0) => Pyrophosphate + CDP-DG(a-13:0/i-16:0); catalysed by Phosphatidate cytidylyltransferase 2
5. CDP-DG(a-13:0/i-16:0) + Glycerol 3-phosphate => PGP(a-13:0/i-16:0) + Cytidine monophosphate; catalysed by CDP-diacylglycerol--glycerol-3-phosphate 3-phosphatidyltransferase, mitochondrial

Proteins:
Glycerol-3-phosphate dehydrogenase [NAD(+)], cytoplasmic (Gpd1, P13707); Glycerol-3-phosphate dehydrogenase [NAD(+)], cytoplasmic (Gpd1, Q5DTS5); 1-Acyl-sn-glycerol-3-phosphate acyltransferase epsilon (Agpat5, Q9D1E8); 1-acyl-sn-glycerol-3-phosphate acyltransferase epsilon (Agpat5, Q8CGN6); Phosphatidate cytidylyltransferase 2 (Cds2, Q99L43); Phosphatidate cytidylyltransferase 2 (Cds2, Q6NSU1); CDP-diacylglycerol--glycerol-3-phosphate 3-phosphatidyltransferase, mitochondrial (Pgs1, Q8BHF7); CDP-diacylglycerol--glycerol-3-phosphate 3-phosphatidyltransferase, mitochondrial (Pgs1, Q8R4R7); Phosphatidylglycerophosphatase and protein-tyrosine phosphatase 1 (Ptpmt1, Q66GT5); Phosphatidylglycerophosphatase and protein-tyrosine phosphatase 1 (Ptpmt1, Q9D622); Glycerol-3-phosphate acyltransferase; Cardiolipin synthase

Genes in the diagram:
Gpam, Crls1

Metabolites:
Anteisotridecanoyl-CoA; CDP-DG(a-13:0/i-16:0); CDP-DG(i-19:0/a-15:0); Coenzyme A; Cytidine monophosphate; Cytidine triphosphate; Dihydroxyacetone phosphate; Glycerol 3-phosphate; Hydrogen Ion; Isohexadecanoyl-CoA; LysoPA(a-13:0/0:0); NAD; NADH; PA(a-13:0/i-16:0); PG(16:0/16:0); PGP(a-13:0/i-16:0); Phosphate; Pyrophosphate; Water

Summary:
Cardiolipin (CL) is an important component of the inner mitochondrial membrane where it constitutes about 20% of the total lipid composition. It is essential for the optimal function of numerous enzymes that are involved in mitochondrial energy metabolism (Wikipedia). Cardiolipin biosynthesis occurs mainly in the mitochondria, but there also exists an alternative synthesis route for CDP-diacylglycerol that takes place in the endoplasmic reticulum. This second route may supplement this pathway. All membrane-localized enzymes are coloured dark green in the image. First, dihydroxyacetone phosphate (or glycerone phosphate) from glycolysis is used by the cytosolic enzyme glycerol-3-phosphate dehydrogenase [NAD(+)] to synthesize sn-glycerol 3-phosphate. Second, the mitochondrial outer membrane enzyme glycerol-3-phosphate acyltransferase esterifies an acyl-group to the sn-1 position of sn-glycerol 3-phosphate to form 1-acyl-sn-glycerol 3-phosphate (lysophosphatidic acid or LPA). Third, the enzyme 1-acyl-sn-glycerol-3-phosphate acyltransferase converts LPA into phosphatidic acid (PA or 1,2-diacyl-sn-glycerol 3-phosphate) by esterifying an acyl-group to the sn-2 position of the glycerol backbone. PA is then transferred to the inner mitochondrial membrane to continue cardiolipin synthesis. Fourth, magnesium-dependent phosphatidate cytidylyltransferase catalyzes the conversion of PA into CDP-diacylglycerol. Fifth, CDP-diacylglycerol--glycerol-3-phosphate 3-phosphatidyltransferase synthesizes phosphatidylglycerophosphate (PGP). Sixth, phosphatidylglycerophosphatase and protein-tyrosine phosphatase dephosphorylates PGP to form phosphatidylglycerol (PG). Last, cardiolipin synthase catalyzes the synthesis of cardiolipin by transferring a phosphatidyl group from a second CDP-diacylglycerol to PG. It requires a divalent metal cation cofactor.